Path2Models BMID000000141223: Fructose and mannose metabolism
Organism: Xenorhabdus nematophila (strain ATCC 19061 / DSM 3370 / LMG 1036 / NCIB 9965 / AN6)
15 reactions and 22 genes.
The model assigns no subsystems; reactions are grouped by the KEGG pathway of their KEGG reaction, so a group may be only a fragment of its pathway. Arrows are two-way because the pipeline did not curate directions.

- D-fructofuranose 1,6-bisphosphate(4-) <=> D-glyceraldehyde 3-phosphate + glycerone phosphate in the intracellular. D-fructose-1,6-bisphosphate D-glyceraldehyde-3-phosphate-lyase (glycerone-phosphate-forming) (EC 4.1.2.13), encoded by fbaB or fbaA or MetaCyc_GHY4_4301_MONOMER or MetaCyc_GHY4_2681_MONOMER or MetaCyc_GHY4_3014_MONOMER.
- glycerone phosphate <=> D-glyceraldehyde 3-phosphate in the intracellular. D-glyceraldehyde-3-phosphate aldose-ketose-isomerase (EC 5.3.1.1), encoded by tpiA or MetaCyc_GHY4_205_MONOMER.
- D-glyceraldehyde + glycerone phosphate <=> D-fructofuranose 1-phosphate(2-) in the intracellular. D-Fructose 1-phosphate D-glyceraldehyde-3-phosphate-lyase (EC 4.1.2.13), encoded by fbaB or fbaA or MetaCyc_GHY4_4301_MONOMER or MetaCyc_GHY4_2681_MONOMER or MetaCyc_GHY4_3014_MONOMER.
- H(+) + D-fructofuranose 1,6-bisphosphate(4-) + ADP <=> ATP + D-fructofuranose 1-phosphate(2-) in the intracellular. ATP:D-fructose-1-phosphate 6-phosphotransferase (EC 2.7.1.56), encoded by fruK or MetaCyc_GHY4_2759_MONOMER.
- (S)-lactaldehyde + glycerone phosphate <=> L-fuculose 1-phosphate(2-) in the intracellular. L-Fuculose-1-phosphate lactaldehyde-lyase (EC 4.1.2.17), encoded by XNC1_RS09580 or MetaCyc_GHY4_2275_MONOMER.
- H(+) + D-fructofuranose 1,6-bisphosphate(4-) + ADP <=> ATP + beta-D-fructofuranose 6-phosphate(2-) in the intracellular. ATP:D-fructose-6-phosphate 1-phosphotransferase (EC 2.7.1.11), encoded by pfkA or fbp or MetaCyc_GHY4_100_MONOMER.
- H2O + D-fructofuranose 1,6-bisphosphate(4-) <=> beta-D-fructofuranose 6-phosphate(2-) + phosphate in the intracellular. D-Fructose-1,6-bisphosphate 1-phosphohydrolase (EC 3.1.3.11), encoded by fbp or pfkA or MetaCyc_GHY4_486_MONOMER.
- H(+) + ADP + beta-D-fructofuranose 6-phosphate(2-) <=> beta-D-fructofuranose + ATP in the intracellular. ATP:D-fructose 6-phosphotransferase (EC 2.7.1.1, 2.7.1.4), encoded by mak.
- beta-D-fructofuranose 6-phosphate(2-) <=> D-mannopyranose 6-phosphate(2-) in the intracellular. D-mannose-6-phosphate aldose-ketose-isomerase (EC 5.3.1.8), encoded by manA or MetaCyc_GHY4_2313_MONOMER.
- 2 H(+) + D-mannopyranose 6-phosphate(2-) + Protein histidine <=> D-mannopyranose + Protein N(pi)-phospho-L-histidine in the intracellular. Protein-N(pai)-phosphohistidine:sugar N(pai)-phosphotransferase (EC 2.7.1.69), encoded by manX or XNC1_RS08210 or XNC1_RS08215.
- H(+) + D-mannopyranose 6-phosphate(2-) + ADP <=> D-mannopyranose + ATP in the intracellular. ATP:D-mannose 6-phosphotransferase (EC 2.7.1.1, 2.7.1.7), encoded by manX or XNC1_RS08210 or XNC1_RS08215.
- alpha-D-mannose 1-phosphate(2-) <=> D-mannopyranose 6-phosphate(2-) in the intracellular. D-mannose 6-phosphate 1,6-phosphomutase (EC 5.4.2.8), encoded by MetaCyc_GHY4_504_MONOMER.
- H(+) + D-fructofuranose 1,6-bisphosphate(4-) + phosphate <=> diphosphate(3-) + beta-D-fructofuranose 6-phosphate(2-) in the intracellular. diphosphate:D-fructose-6-phosphate 1-phosphotransferase (EC 2.7.1.90), encoded by pfkA or fbp.
- H(+) + GTP + alpha-D-mannose 1-phosphate(2-) <=> diphosphate(3-) + GDP-alpha-D-mannose in the intracellular. GTP:alpha-D-mannose-1-phosphate guanylyltransferase (EC 2.7.7.13), no gene assigned.
- L-rhamnofuranose <=> L-rhamnopyranose in the intracellular. R02438, no gene assigned.